Cardiolipin Biosynthesis CL(20:0/20:1(11Z)/20:1(11Z)/20:1(11Z)) (SMP0099941, PW100964)

Organism: Drosophila melanogaster
Category: Metabolite Pathway / Metabolic

Description:
Cardiolipin (CL) is an important component of the inner mitochondrial membrane where it constitutes about 20% of the total lipid composition. It is essential for the optimal function of numerous enzymes that are involved in mitochondrial energy metabolism (Wikipedia). Cardiolipin biosynthesis occurs mainly in the mitochondria, but there also exists an alternative synthesis route for CDP-diacylglycerol that takes place in the endoplasmic reticulum. This second route may supplement this pathway. All membrane-localized enzymes are coloured dark green in the image. First, dihydroxyacetone phosphate (or glycerone phosphate) from glycolysis is used by the cytosolic enzyme glycerol-3-phosphate dehydrogenase [NAD(+)] to synthesize sn-glycerol 3-phosphate. Second, the mitochondrial outer membrane enzyme glycerol-3-phosphate acyltransferase esterifies an acyl-group to the sn-1 position of sn-glycerol 3-phosphate to form 1-acyl-sn-glycerol 3-phosphate (lysophosphatidic acid or LPA). Third, the enzyme 1-acyl-sn-glycerol-3-phosphate acyltransferase converts LPA into phosphatidic acid (PA or 1,2-diacyl-sn-glycerol 3-phosphate) by esterifying an acyl-group to the sn-2 position of the glycerol backbone. PA is then transferred to the inner mitochondrial membrane to continue cardiolipin synthesis. Fourth, magnesium-dependent phosphatidate cytidylyltransferase catalyzes the conversion of PA into CDP-diacylglycerol. Fifth, CDP-diacylglycerol--glycerol-3-phosphate 3-phosphatidyltransferase synthesizes phosphatidylglycerophosphate (PGP). Sixth, phosphatidylglycerophosphatase and protein-tyrosine phosphatase dephosphorylates PGP to form phosphatidylglycerol (PG). Last, cardiolipin synthase catalyzes the synthesis of cardiolipin by transferring a phosphatidyl group from a second CDP-diacylglycerol to PG. It requires a divalent metal cation cofactor.

Proteins:
Phosphatidate cytidylyltransferase (CdsA-RA, B6IDT4); BcDNA.GH07066 (mino, Q9Y137); 1-acyl-sn-glycerol-3-phosphate acyltransferase (Agpat1, Q9VYJ4); Glycerol-3-phosphate dehydrogenase [NAD(+)], cytoplasmic (Gpdh, Q9VML0); CDP-diacylglycerol--glycerol-3-phosphate 3-phosphatidyltransferase (PL D, Q9VE36); Phosphatidylglycerophosphatase and protein-tyrosine phosphatase 1 (PTPMT1, Q9VCI6); Probable cardiolipin synthase (CMP-forming) (CLS, Q9VBN4)

Metabolites:
CDP-DG(20:0/20:1(11Z)); CDP-DG(20:1(11Z)/20:1(11Z)); CL(20:0/20:1(11Z)/20:1(11Z)/20:1(11Z)); Coenzyme A; Cytidine monophosphate; Cytidine triphosphate; Dihydroxyacetone phosphate; Eicosanoyl-CoA; Glycerol 3-phosphate; Gondoyl-CoA; Hydrogen Ion; LPA(20:0/0:0); NAD; NADH; PA(20:0/20:1(11Z)); PG(20:0/20:1(11Z)); PGP(20:0/20:1(11Z)); Phosphate; Pyrophosphate; Water

Reactions:
1. NADH + Dihydroxyacetone phosphate + Hydrogen Ion => NAD + Glycerol 3-phosphate; enzyme: Glycerol-3-phosphate dehydrogenase [NAD(+)], cytoplasmic (Gpdh)
2. Eicosanoyl-CoA + Glycerol 3-phosphate => Coenzyme A + LPA(20:0/0:0); enzyme: BcDNA.GH07066 (mino)
3. LPA(20:0/0:0) + Gondoyl-CoA => Coenzyme A + PA(20:0/20:1(11Z)); enzyme: 1-acyl-sn-glycerol-3-phosphate acyltransferase (Agpat1)
4. Transport: PA(20:0/20:1(11Z)) [Mitochondrial Outer Membrane] => PA(20:0/20:1(11Z)) [Mitochondrial Inner Membrane]
5. PA(20:0/20:1(11Z)) + Cytidine triphosphate => CDP-DG(20:0/20:1(11Z)) + Pyrophosphate; enzyme: Phosphatidate cytidylyltransferase (CdsA-RA); EC 2.7.7.41
6. CDP-DG(20:0/20:1(11Z)) + Glycerol 3-phosphate => Cytidine monophosphate + PGP(20:0/20:1(11Z)); enzyme: CDP-diacylglycerol--glycerol-3-phosphate 3-phosphatidyltransferase (PL D); EC 2.7.8.5
7. Water + PGP(20:0/20:1(11Z)) => PG(20:0/20:1(11Z)) + Phosphate; enzyme: Phosphatidylglycerophosphatase and protein-tyrosine phosphatase 1 (PTPMT1)
8. PG(20:0/20:1(11Z)) + CDP-DG(20:1(11Z)/20:1(11Z)) => Cytidine monophosphate + CL(20:0/20:1(11Z)/20:1(11Z)/20:1(11Z)); enzyme: Probable cardiolipin synthase (CMP-forming) (CLS)

Linked pathways:
Glycolysis via Dihydroxyacetone phosphate

References:
PMID 21676256, PMID 22409430, PMID 21985965, PMID 10731132, PMID 12537568, PMID 12537572